Cardiolipin Biosynthesis CL(a-13:0/a-15:0/i-20:0/a-21:0)[rac] (SMP0591041)

Organism: Rattus norvegicus
Category: Metabolite Pathway / Metabolic
Propagated by homology from SMP0360902

Description
Cardiolipin (CL) is an important component of the inner mitochondrial membrane where it constitutes about 20% of the total lipid composition. It is essential for the optimal function of numerous enzymes that are involved in mitochondrial energy metabolism (Wikipedia). Cardiolipin biosynthesis occurs mainly in the mitochondria, but there also exists an alternative synthesis route for CDP-diacylglycerol that takes place in the endoplasmic reticulum. This second route may supplement this pathway. All membrane-localized enzymes are coloured dark green in the image. First, dihydroxyacetone phosphate (or glycerone phosphate) from glycolysis is used by the cytosolic enzyme glycerol-3-phosphate dehydrogenase [NAD(+)] to synthesize sn-glycerol 3-phosphate. Second, the mitochondrial outer membrane enzyme glycerol-3-phosphate acyltransferase esterifies an acyl-group to the sn-1 position of sn-glycerol 3-phosphate to form 1-acyl-sn-glycerol 3-phosphate (lysophosphatidic acid or LPA). Third, the enzyme 1-acyl-sn-glycerol-3-phosphate acyltransferase converts LPA into phosphatidic acid (PA or 1,2-diacyl-sn-glycerol 3-phosphate) by esterifying an acyl-group to the sn-2 position of the glycerol backbone. PA is then transferred to the inner mitochondrial membrane to continue cardiolipin synthesis. Fourth, magnesium-dependent phosphatidate cytidylyltransferase catalyzes the conversion of PA into CDP-diacylglycerol. Fifth, CDP-diacylglycerol--glycerol-3-phosphate 3-phosphatidyltransferase synthesizes phosphatidylglycerophosphate (PGP). Sixth, phosphatidylglycerophosphatase and protein-tyrosine phosphatase dephosphorylates PGP to form phosphatidylglycerol (PG). Last, cardiolipin synthase catalyzes the synthesis of cardiolipin by transferring a phosphatidyl group from a second CDP-diacylglycerol to PG. It requires a divalent metal cation cofactor.

References
PMID 15057822, PMID 22673903, PMID 15489334, PMID 15632090